Cardiolipin Biosynthesis CL(i-13:0/i-21:0/18:2(9Z,11Z)/i-20:0) (SMP0059851, PW060795)

Organism: Homo sapiens
Category: Disease

Reactions and transport:
1. NADH + Dihydroxyacetone phosphate + Hydrogen Ion => NAD + Glycerol 3-phosphate; enzyme: Glycerol-3-phosphate dehydrogenase [NAD(+)], cytoplasmic (GPD1)
2. Isotridecanoyl-CoA + Glycerol 3-phosphate => Coenzyme A + LPA(i-13:0/0:0); enzyme: Glycerol-3-phosphate acyltransferase 1, mitochondrial (GPAM)
3. LPA(i-13:0/0:0) + Isoheneicosanoyl-CoA => Coenzyme A + PA(i-13:0/i-21:0); enzyme: 1-acyl-sn-glycerol-3-phosphate acyltransferase epsilon (AGPAT5)
4. Cytidine triphosphate + PA(i-13:0/i-21:0) => CDP-DG(i-13:0/i-21:0) + Pyrophosphate; enzyme: Phosphatidate cytidylyltransferase 2 (CDS2); EC 2.7.7.41
5. CDP-DG(i-13:0/i-21:0) + Glycerol 3-phosphate => Cytidine monophosphate + PGP(i-13:0/i-21:0); enzyme: CDP-diacylglycerol--glycerol-3-phosphate 3-phosphatidyltransferase, mitochondrial (PGS1); EC 2.7.8.5
6. PGP(i-13:0/i-21:0) + Water => PG(i-13:0/i-21:0) + Phosphate; enzyme: Phosphatidylglycerophosphatase and protein-tyrosine phosphatase 1 (PTPMT1)
7. PG(i-13:0/i-21:0) + CDP-DG(18:2(9Z,11Z)/i-20:0) => Cytidine monophosphate + CL(i-13:0/i-21:0/18:2(9Z,11Z)/i-20:0); enzyme: Cardiolipin synthase (CRLS1)

Linked pathways:
Glycolysis via Dihydroxyacetone phosphate

Proteins:
Phosphatidate cytidylyltransferase 2 (CDS2, O95674); Cardiolipin synthase (CRLS1, Q9UJA2); CDP-diacylglycerol--glycerol-3-phosphate 3-phosphatidyltransferase, mitochondrial (PGS1, Q32NB8); Glycerol-3-phosphate acyltransferase 1, mitochondrial (GPAM, Q9HCL2); Glycerol-3-phosphate dehydrogenase [NAD(+)], cytoplasmic (GPD1, P21695); Phosphatidylglycerophosphatase and protein-tyrosine phosphatase 1 (PTPMT1, Q8WUK0); 1-acyl-sn-glycerol-3-phosphate acyltransferase epsilon (AGPAT5, Q9NUQ2)

Metabolites:
CDP-DG(18:2(9Z,11Z)/i-20:0); CDP-DG(i-13:0/i-21:0); CL(i-13:0/i-21:0/18:2(9Z,11Z)/i-20:0); Coenzyme A; Cytidine monophosphate; Cytidine triphosphate; Dihydroxyacetone phosphate; Glycerol 3-phosphate; Hydrogen Ion; Isoheneicosanoyl-CoA; Isotridecanoyl-CoA; LPA(i-13:0/0:0); NAD; NADH; PA(i-13:0/i-21:0); PG(i-13:0/i-21:0); PGP(i-13:0/i-21:0); Phosphate; Pyrophosphate; Water

Summary:
Cardiolipin (CL) is an important component of the inner mitochondrial membrane where it constitutes about 20% of the total lipid composition. It is essential for the optimal function of numerous enzymes that are involved in mitochondrial energy metabolism. (Wikipedia) Cardiolipin biosynthesis occurs mainly in the mitochondria, but there also exists an alternative synthesis route for CDP-diacylglycerol that takes place in the endoplasmic reticulum. This second route may supplement this pathway. All membrane-localized enzymes are coloured dark green in the image. First, dihydroxyacetone phosphate (or glycerone phosphate) from glycolysis is used by the cytosolic enzyme glycerol-3-phosphate dehydrogenase [NAD(+)] to synthesize sn-glycerol 3-phosphate. Second, the mitochondrial outer membrane enzyme glycerol-3-phosphate acyltransferase esterifies an acyl-group to the sn-1 position of sn-glycerol 3-phosphate to form 1-acyl-sn-glycerol 3-phosphate (lysophosphatidic acid or LPA). Third, the enzyme 1-acyl-sn-glycerol-3-phosphate acyltransferase converts LPA into phosphatidic acid (PA or 1,2-diacyl-sn-glycerol 3-phosphate) by esterifying an acyl-group to the sn-2 position of the glycerol backbone. PA is then transferred to the inner mitochondrial membrane to continue cardiolipin synthesis. Fourth, magnesium-dependent phosphatidate cytidylyltransferase catalyzes the conversion of PA into CDP-diacylglycerol. Fifth, CDP-diacylglycerol--glycerol-3-phosphate 3-phosphatidyltransferase synthesizes phosphatidylglycerophosphate (PGP). Sixth, phosphatidylglycerophosphatase and protein-tyrosine phosphatase dephosphorylates PGP to form phosphatidylglycerol (PG). Last, cardiolipin synthase catalyzes the synthesis of cardiolipin by transferring a phosphatidyl group from a second CDP-diacylglycerol to PG. It requires a divalent metal cation cofactor. Newly synthesized cardiolipins undergo remodeling, a process carried out by the enzyme tafazzin. A mutated tafazzin gene disrupts this post-synthetic remodeling and causes Barth syndrome (BTHS), an X-linked human disease (PMID: 16973164). BTHS patients seem to lack acyl specificity and consequently, many potential cardiolipin species can exist (PMID: 16226238).

References:
PMID 16678169, PMID 21173190, PMID 22409430, PMID 18238778, PMID 16460752, PMID 24549054, PMID 7772607, PMID 14702039, PMID 17974005